Organism: Rattus norvegicus
Category: Metabolic
Propagated by homology from PW021948

Description
A triglyceride (TG, triacylglycerol, TAG, or triacylglyceride) is an ester derived from glycerol and three fatty acids. Triglycerides are the main constituents of body fat in humans and other animals, as well as vegetable fat. They are also present in the blood to enable the bidirectional transference of adipose fat and blood glucose from the liver, and are a major component of human skin oils (Wikipedia). De novo biosynthesis of triglycerides is also known as the phosphatidic acid pathway, and it is mainly associated with the liver and adipose tissue. All membrane-localized enzymes are coloured dark green in the image. First, dihydroxyacetone phosphate (or glycerone phosphate) from glycolysis is used by the cytosolic enzyme glycerol-3-phosphate dehydrogenase [NAD(+)] to synthesize sn-glycerol 3-phosphate. Second, the mitochondrial outer membrane enzyme glycerol-3-phosphate acyltransferase esterifies an acyl-group to the sn-1 position of sn-glycerol 3-phosphate to form 1-acyl-sn-glycerol 3-phosphate (lysophosphatidic acid or LPA). The next three steps are localized to the endoplasmic reticulum membrane. The enzyme 1-acyl-sn-glycerol-3-phosphate acyltransferase converts LPA into phosphatidic acid (1,2-diacyl-sn-glycerol 3-phosphate) by esterifying an acyl-group to the sn-2 position of the glycerol backbone. Next, magnesium-dependent phosphatidate phosphatase catalyzes the conversion of phosphatidic acid into diacylglycerol. Last, the enzyme diacylglycerol O-acyltransferase synthesizes triacylglycerol from diacylglycerol and a fatty acyl-CoA.

Proteins
Glycerol-3-phosphate dehydrogenase [NAD(+)] (Gpd1l, D3ZAP9); Glycerol-3-phosphate acyltransferase 2, mitochondrial (Gpat2, D3ZI76); 1-acylglycerol-3-phosphate O-acyltransferase 1; Lipin 2; Diacylglycerol O-acyltransferase 1 (Dgat1, Q9ERM3)

Metabolites
Coenzyme A; DG(14:1(9Z)/18:3(9Z,12Z,15Z)/0:0); Dihydroxyacetone phosphate; Glycerol 3-phosphate; Hydrogen Ion; LPA(14:1(9Z)/0:0); Myristoleoyl-CoA; NAD; NADH; Osbondoyl-CoA; PA(14:1(9Z)/18:3(9Z,12Z,15Z)); Phosphate; TG(14:1(9Z)/18:3(9Z,12Z,15Z)/22:5(4Z,7Z,10Z,13Z,16Z)); Water; alpha-Linolenoyl-CoA

Reactions
1. NADH + Dihydroxyacetone phosphate + Hydrogen Ion => NAD + Glycerol 3-phosphate; catalysed by Glycerol-3-phosphate dehydrogenase [NAD(+)], cytoplasmic (Gpd1l)
2. Myristoleoyl-CoA + Glycerol 3-phosphate => Coenzyme A + LPA(14:1(9Z)/0:0); catalysed by Glycerol-3-phosphate acyltransferase 2, mitochondrial (Gpat2)
3. Transport: LPA(14:1(9Z)/0:0) [Mitochondrial Outer Membrane] => LPA(14:1(9Z)/0:0) [Endoplasmic Reticulum Membrane]
4. alpha-Linolenoyl-CoA + LPA(14:1(9Z)/0:0) => Coenzyme A + PA(14:1(9Z)/18:3(9Z,12Z,15Z)); catalysed by 1-acylglycerol-3-phosphate O-acyltransferase 1
5. Water + PA(14:1(9Z)/18:3(9Z,12Z,15Z)) => DG(14:1(9Z)/18:3(9Z,12Z,15Z)/0:0) + Phosphate; catalysed by Lipin 2
6. Osbondoyl-CoA + DG(14:1(9Z)/18:3(9Z,12Z,15Z)/0:0) => Coenzyme A + TG(14:1(9Z)/18:3(9Z,12Z,15Z)/22:5(4Z,7Z,10Z,13Z,16Z)); catalysed by Diacylglycerol O-acyltransferase (Dgat1)

Linked pathways
Glycolysis via Dihydroxyacetone phosphate

Pathway: De Novo Triacylglycerol Biosynthesis TG(14:1(9Z)/18:3(9Z,12Z,15Z)/22:5(4Z,7Z,10Z,13Z,16Z)) (SMP0088580, PW089599)